One subsystem of GCA_000165735.1 (dienerlab/2026_strain_course), a genome-scale metabolic model of an organism or community that the file does not name: 3 reactions and 2 genes.

reaction | equation | compartment | EC | gene rule | PMID
ATP:UMP phosphotransferase | H+ + ATP + UMP <-> ADP + UDP | cytosol | 2.7.4.22, 2.7.4.14 | GL538208_1_534 or GL538208_1_810 | -
ATP:CMP phosphotransferase | H+ + ATP + CMP -> ADP + CDP | cytosol | 2.7.4.22, 2.7.4.14 | GL538208_1_534 or GL538208_1_810 | -
ATP:dCMP phosphotransferase | H+ + ATP + dCMP <-> ADP + dCDP | cytosol | 2.7.4.22, 2.7.4.14 | GL538208_1_534 or GL538208_1_810 | -

Genes: GL538208_1_534, GL538208_1_810

Subsystem: CMP phosphorylation